Abditibacteriota (hariszaf/metabolic_toy_model): Phenylalanine, tyrosine and tryptophan biosynthesis
Organism: an organism or community that the file does not name
15 reactions and 14 genes.
The model file names no subsystems; reactions are grouped by the subsystem or pathway that their identifiers have in BiGG, VMH, KEGG or MetaCyc, so a group may be only a fragment of its pathway.

1. Shikimate:NADP+ 3-oxidoreductase (rxn01740_c0), EC 1.1.1.25, 1.1.1.282
   NADP + Shikimate <=> NADPH + H+ + 3-Dehydroshikimate  (cytosol)
   Genes: ENSB:e2PMGcO1K1auO_G

2. Phosphoenolpyruvate:3-phosphoshikimate 5-O-(1-carboxyvinyl)-transferase (rxn02476_c0), EC 2.5.1.19
   Phosphoenolpyruvate + 3-phosphoshikimate <=> Phosphate + 5-O--1-Carboxyvinyl-3-phosphoshikimate  (cytosol)
   Genes: ENSB:UY2mJrsa-kwo7YV

3. 5-O-(1-Carboxyvinyl)-3-phosphoshikimate phosphate-lyase (chorismate-forming) (rxn01255_c0), EC 4.2.3.5
   5-O--1-Carboxyvinyl-3-phosphoshikimate => Phosphate + Chorismate  (cytosol)
   Genes: ENSB:eKlgQ7orA82vxkB

4. Chorismate pyruvate-lyase (amino-accepting) (rxn00727_c0), EC 4.1.3.27
   L-Glutamine + Chorismate => Pyruvate + L-Glutamate + H+ + Anthranilate  (cytosol)
   Genes: ENSB:7q3EJ0z8UGQqTY6 and ENSB:t6OTqphZmW5A241

5. N-(5-Phospho-D-ribosyl)anthranilate:pyrophosphate phosphoribosyl-transferase (rxn00791_c0), EC 2.4.2.18
   Anthranilate + PRPP => PPi + H+ + N-5-phosphoribosyl-anthranilate  (cytosol)
   Genes: ENSB:Wbwt33DXGJzUOJh

6. Chorismate pyruvatemutase (rxn01256_c0), EC 5.4.99.5
   Chorismate => Prephenate  (cytosol)
   Genes: ENSB:qqDn4XtPVsbv_Rm or ENSB:qqDn4XtPVsbv_Rm

7. Prephenate:NAD+ oxidoreductase(decarboxylating) (rxn01268_c0), EC 1.3.1.12
   NAD + Prephenate => NADH + CO2 + p-hydroxyphenylpyruvate  (cytosol)
   Genes: ENSB:UY2mJrsa-kwo7YV

8. prephenate hydro-lyase (decarboxylating; phenylpyruvate-forming) (rxn01000_c0), EC 4.2.1.51, 4.2.1.91
   H+ + Prephenate => H2O + CO2 + Phenylpyruvate  (cytosol)
   Genes: ENSB:qqDn4XtPVsbv_Rm or ENSB:qqDn4XtPVsbv_Rm

9. chorismate pyruvate-lyase (amino-accepting; anthranilate-forming) (rxn00726_c0), EC 4.1.3.27
   NH3 + Chorismate => H2O + Pyruvate + H+ + Anthranilate  (cytosol)
   Genes: ENSB:7q3EJ0z8UGQqTY6 and ENSB:t6OTqphZmW5A241

10. Phosphoenolpyruvate:D-erythrose-4-phosphate C-(1-carboxyvinyl)transferase (phosphate hydrolysing, 2-carboxy-2-oxoethyl-forming) (rxn01332_c0), EC 2.5.1.54, 4.1.2.15
   H2O + Phosphoenolpyruvate + D-Erythrose4-phosphate => Phosphate + DAHP  (cytosol)
   Genes: ENSB:a_aVIg_7TM2kV1G and ENSB:tjRaAbPBx0lbk9g

11. 2-Dehydro-3-deoxy-D-arabino-heptonate 7-phosphate phosphate-lyase (cyclyzing) (rxn02212_c0), EC 4.2.3.4
   DAHP => Phosphate + 5-Dehydroquinate  (cytosol)
   Genes: ENSB:nT3sEQhN7u7PyZW

12. 3-Dehydroquinate hydro-lyase (rxn02213_c0), EC 4.2.1.10
   5-Dehydroquinate => H2O + 3-Dehydroshikimate  (cytosol)
   Genes: ENSB:m0SS51QfI-5F190

13. 1-(2-Carboxyphenylamino)-1-deoxy-D-ribulose-5-phosphate carboxy-lyase(cyclizing) (rxn02507_c0), EC 4.1.1.48
   H+ + 1-(2-carboxyphenylamino)-1-deoxyribulose 5-phosphate => H2O + CO2 + Indoleglycerol phosphate  (cytosol)
   Genes: ENSB:W3jxAiAvFG7qPvg

14. (1S,2R)-1-C-(indol-3-yl)glycerol 3-phosphate D-glyceraldehyde-3-phosphate-lyase (rxn01682_c0), EC 4.1.2.8, 4.2.1.20
   Indoleglycerol phosphate <=> Glyceraldehyde3-phosphate + indol  (cytosol)
   Genes: ENSB:VCY9asuGAktDrjt and ENSB:v6_Q8vQcmCrr0jp

15. L-serine hydro-lyase (adding indole; L-tryptophan-forming) (rxn00474_c0), EC 4.2.1.122, 4.2.1.20
   L-Serine + indol => H2O + L-Tryptophan  (cytosol)
   Genes: ENSB:VCY9asuGAktDrjt and ENSB:v6_Q8vQcmCrr0jp

Genes: ENSB:VCY9asuGAktDrjt, ENSB:v6_Q8vQcmCrr0jp, ENSB:UY2mJrsa-kwo7YV, ENSB:nT3sEQhN7u7PyZW, ENSB:7q3EJ0z8UGQqTY6, ENSB:t6OTqphZmW5A241, ENSB:qqDn4XtPVsbv_Rm, ENSB:e2PMGcO1K1auO_G, ENSB:eKlgQ7orA82vxkB, ENSB:Wbwt33DXGJzUOJh, ENSB:m0SS51QfI-5F190, ENSB:a_aVIg_7TM2kV1G, ENSB:tjRaAbPBx0lbk9g, ENSB:W3jxAiAvFG7qPvg